One subsystem of BiGGr 562_60446, a genome-scale metabolic model of Escherichia coli (genome 562.60446): 8 reactions and 12 genes.
The model file names no subsystems; reactions are grouped by the subsystem or pathway that their identifiers have in BiGG, VMH, KEGG or MetaCyc, so a group may be only a fragment of its pathway.

1. alanine racemase, EC 5.1.1.1
   L-alanine ⇌ D-alanine  (cytosol)
   Genes: IAJMOOJM_00855 or IAJMOOJM_02406

2. L-alanine transaminase, EC 2.6.1.2
   2-oxoglutarate(2-) + L-alanine ⇌ L-glutamate(1-) + pyruvate  (cytosol)
   Genes: IAJMOOJM_04215 or IAJMOOJM_04141

3. aspartate transaminase, EC 2.6.1.1
   2-oxoglutarate(2-) + L-aspartate(1-) ⇌ L-glutamate(1-) + oxaloacetate(2-)  (cytosol)
   Genes: IAJMOOJM_01136 or IAJMOOJM_02403

4. L-asparaginase, EC 3.5.1.1, 3.5.1.38, 3.5.5.4
   L-asparagine + H2O → L-aspartate(1-) + ammonium  (periplasm)
   Genes: IAJMOOJM_03588

5. L-aspartase, EC 4.3.1.1
   L-aspartate(1-) → fumarate(2-) + ammonium  (cytosol)
   Genes: IAJMOOJM_02325

6. L-asparaginase, EC 3.5.1.1, 3.5.1.38, 3.5.5.4
   L-asparagine + H2O → L-aspartate(1-) + ammonium  (cytosol)
   Genes: IAJMOOJM_00344 or IAJMOOJM_01287

7. asparagine synthetase, EC 6.3.1.1, 6.3.5.4
   L-aspartate(1-) + ATP(4-) + ammonium → adenosine 5'-monophosphate(2-) + L-asparagine + hydron + diphosphate(3-)  (cytosol)
   Genes: IAJMOOJM_02740 or IAJMOOJM_01448

8. asparagine synthase (glutamine-hydrolysing), EC 6.3.5.4
   L-aspartate(1-) + ATP(4-) + L-glutamine + H2O → adenosine 5'-monophosphate(2-) + L-asparagine + L-glutamate(1-) + hydron + diphosphate(3-)  (cytosol)
   Genes: IAJMOOJM_01448

Subsystem: Alanine and Aspartate Metabolism